Streptomycin biosynthesis in Pasteurella multocida
Subsystem of KBase model GCF_000754275.1, a genome-scale metabolic model of Pasteurella multocida. It holds 5 reactions and 2 genes.
The model file names no subsystems; reactions are grouped by the subsystem or pathway that their identifiers have in BiGG, VMH, KEGG or MetaCyc, so a group may be only a fragment of its pathway.

reaction | equation | compartment | EC | gene rule | PMID
rxn00883_c0: 1D-myo-Inositol 3-phosphate phosphohydrolase | H2O + Inositol 3-phosphate -> Phosphate + L-Inositol | cytosol | 3.1.3.25 | DR93_RS05340 | -
rxn01675_c0: dTTP:alpha-D-glucose-1-phosphate thymidylyltransferase | Glucose-1-phosphate + TTP -> PPi + dTDPglucose | cytosol | 2.7.7.24 | - | -
rxn01997_c0: dTDPglucose 4,6-hydro-lyase | dTDPglucose -> H2O + dTDP-4-oxo-6-deoxy-D-glucose | cytosol | 4.2.1.46 | DR93_RS04605 | -
rxn02000_c0: dTDP-4-dehydro-6-deoxy-D-glucose 3,5-epimerase | dTDP-4-oxo-6-deoxy-D-glucose -> dTDP-4-oxo-L-rhamnose | cytosol | 5.1.3.13 | - | -
rxn02003_c0: dTDP-6-deoxy-L-mannose:NADP+ 4-oxidoreductase | NADPH + H+ + dTDP-4-oxo-L-rhamnose -> NADP + dTDP-rhamnose | cytosol | 1.1.1.133 | - | -